One subsystem of Brevundimonas-naejangsanensis (paromita98/RECONSTRUCTION-OF-GENOME-SCALE-METABOLIC-MODEL), a genome-scale metabolic model of Brevundimonas naejangsanensis: 7 reactions and 2 genes.

1. 7,8-dihydropteroate:L-glutamate ligase (ADP-forming), EC 6.3.2.12
   ATP + L-Glutamate + Dihydropteroate => Phosphate + H+ + ADP + Dihydrofolate  (cytosol)
   Genes: NZ_CP032707_1_901421_900201
   MetaNetX MNXR97403

2. Tetrahydrofolate:L-glutamate gamma-ligase (ADP-forming), EC 6.3.2.17
   ATP + L-Glutamate + Tetrahydrofolate => Phosphate + H+ + ADP + THF-L-glutamate  (cytosol)

3. Formate:tetrahydrofolate ligase (ADP-forming), EC 6.3.4.3
   ATP + Formate + Tetrahydrofolate => Phosphate + ADP + 10-Formyltetrahydrofolate  (cytosol)
   KEGG R00943; MetaNetX MNXR99672

4. 10-Formyltetrahydrofolate:L-glutamate ligase (ADP-forming), EC 6.3.2.12
   ATP + L-Glutamate + 10-Formyltetrahydrofolate => Phosphate + H+ + ADP + 10-Formyl-THF-L-glutamate  (cytosol)
   Genes: NZ_CP032707_1_901421_900201
   MetaNetX MNXR107108

5. 10-Formyltetrahydrofolyl L-glutamate:L-glutamate gamma-ligase (ADP-forming), EC 6.3.2.17
   ATP + L-Glutamate + 10-Formyl-THF-L-glutamate => Phosphate + H+ + ADP + 10-Formyl-THF-polyglutamate  (cytosol)

6. 5,10-Methylenetetrahydrofolate:glycine hydroxymethyltransferase, EC 2.1.2.1
   H2O + Glycine + 5-10-Methylenetetrahydrofolate <=> L-Serine + Tetrahydrofolate  (cytosol)
   Genes: NZ_CP032707_1_2804853_2803588
   KEGG R00945; MetaNetX MNXR100142

7. 5,10-methylenetetrahydromethanopterin:glycine hydroxymethyltransferase, EC 2.1.2.1
   L-Serine + H4MPT => H2O + Glycine + 5,10-Methylenetetrahydromethanopterin  (cytosol)
   Genes: NZ_CP032707_1_2804853_2803588

Genes: NZ_CP032707_1_2804853_2803588, NZ_CP032707_1_901421_900201

Subsystem: folate polyglutamylation